One subsystem of EL (cumbof/muODE), a genome-scale metabolic model of an organism or community that the file does not name: 3 reactions and 2 genes.

- 2 H+ + NADH + beta-Alanine <=> H2O + NAD + 3-Aminopropanal in the cytosol. 3-aminopropanal:NAD+ oxidoreductase (EC 1.2.1.3), encoded by CP001726_1_1834 or CP001726_1_2473.
- H2O + NAD + 4-Aminobutanal => 2 H+ + NADH + GABA in the cytosol. 4-aminobutanal:NAD+ 1-oxidoreductase (EC 1.2.1.3), encoded by CP001726_1_1834 or CP001726_1_2473.
- 2 H2O + NAD + 1-Pyrroline => 2 H+ + NADH + GABA in the cytosol. 1-pyrroline dehydrogenase (EC 1.2.1.19), encoded by CP001726_1_1834.

Genes: CP001726_1_1834, CP001726_1_2473

Subsystem: putrescine degradation V